CD196HemeSink (qBioTurin/EpiCell_CDifficile): Pyrimidine synthesis
Organism: Clostridioides difficile CD196
15 reactions and 20 genes.

1. carbamoyl-phosphate synthase (glutamine-hydrolysing), EC 6.3.5.5
   H2O + 2 ATP + L-glutamine + Bicarbonate => 2 H+ + L-glutamate(1-) + phosphate + 2 ADP + Carbamoyl phosphate  (cytosol)
   Genes: (645462.11.peg.3596 and 645462.11.peg.3597) or (645462.11.peg.3598 and 645462.11.peg.3599)

2. aspartate carbamoyltransferase, EC 2.1.3.2
   Carbamoyl phosphate + L-aspartate(1-) => H+ + phosphate + N-Carbamoyl-L-aspartate  (cytosol)
   Genes: 645462.11.peg.201

3. dihydroorotase, EC 3.5.2.3
   H2O + (S)-dihydroorotate <=> H+ + N-Carbamoyl-L-aspartate  (cytosol)
   Genes: 645462.11.peg.1463

4. CTP synthase (glutamine), EC 6.3.4.2
   H2O + ATP + L-glutamine + UTP => 2 H+ + L-glutamate(1-) + phosphate + ADP + CTP  (cytosol)

5. dihydoorotic acid dehydrogenase (quinone8)
   (S)-dihydroorotate + Ubiquinone-8 => Orotate + Ubiquinol-8  (cytosol)
   Genes: 645462.11.peg.2060 or 645462.11.peg.3181 or (645462.11.peg.202 and 645462.11.peg.203)

6. Orotidine-5'-phosphate pyrophosphate phosphoribosyltransferase
   5-Phospho-alpha-D-ribose 1-diphosphate + Orotate => Diphosphate + Orotidine 5'-phosphate  (cytosol)
   Genes: 645462.11.peg.204

7. orotidine-5'-phosphate decarboxylase, EC 4.1.1.23
   H+ + Orotidine 5'-phosphate => CO2 + UMP  (cytosol)
   Genes: 645462.11.peg.3600

8. dihydroorotic acid (menaquinone-8)
   Menaquinone 8 + (S)-dihydroorotate => Orotate + Menaquinol 8  (cytosol)
   Genes: (645462.11.peg.202 and 645462.11.peg.203) or 645462.11.peg.2060

9. Fumarate dependent DHORD, EC 1.3.98.1
   Fumarate + (S)-dihydroorotate => Succinate + Orotate  (cytosol)

10. (S)-Dihydroorotateoxygen oxidoreductase, EC 1.3.99.11
   O2 + (S)-dihydroorotate => Hydrogen peroxide + Orotate  (cytosol)
   Genes: 645462.11.peg.2060 or 645462.11.peg.3181 or (645462.11.peg.202 and 645462.11.peg.203)

11. uridine kinase (ATP:Uridine), EC 2.7.1.213, 2.7.1.48
   ATP + Uridine => H+ + UMP + ADP  (cytosol)
   Genes: 645462.11.peg.521

12. uridine kinase (GTP:Uridine), EC 2.7.1.48
   GTP + Uridine => H+ + UMP + GDP  (cytosol)
   Genes: 645462.11.peg.521

13. Uridine kinase (ITP:Uridine), EC 2.7.1.48
   Uridine + ITP(3-) => H+ + UMP + IDP(3-)  (cytosol)
   Genes: 645462.11.peg.521

14. uridine kinase (dTTP:Uridine)
   dTTP + Uridine => H+ + UMP + dTDP  (cytosol)

15. yUMP synthetase
   alpha-D-Ribose 5-phosphate + uracil <=> H2O + Pseudouridine 5-phosphate  (cytosol)
   Genes: ((645462.11.peg.116 or 645462.11.peg.1812) and 645462.11.peg.1236) or ((645462.11.peg.408 or 645462.11.peg.406) and 645462.11.peg.2591 and 645462.11.peg.2032)

Genes: 645462.11.peg.201, 645462.11.peg.3596, 645462.11.peg.3597, 645462.11.peg.3598, 645462.11.peg.3599, 645462.11.peg.2060, 645462.11.peg.3181, 645462.11.peg.202, 645462.11.peg.203, 645462.11.peg.1463, 645462.11.peg.3600, 645462.11.peg.204, 645462.11.peg.521, 645462.11.peg.116, 645462.11.peg.1812, 645462.11.peg.1236, 645462.11.peg.408, 645462.11.peg.406, 645462.11.peg.2591, 645462.11.peg.2032